Acarbose and validamycin biosynthesis - Rhizobium etli CIAT 652
KEGG pathway rec00525
Organism: Rhizobium etli CIAT 652 (Prokaryotes > Bacteria > Alphaproteobacteria > Rhizobium)
The steps and any description are KEGG's general ones. This genome's genes are matched to them by orthology.
Class: Metabolism > Biosynthesis of other secondary metabolites

[Reactions]
D-Glucose 1-phosphate => dTDP-glucose. dTTP + D-Glucose 1-phosphate <=> Diphosphate + dTDP-glucose (R02328, EC 2.7.7.24). Catalysed by glucose-1-phosphate thymidylyltransferase: RHECIAT_CH0000828, rfbA (RHECIAT_CH0001582).
dTDP-glucose => dTDP-4-oxo-6-deoxy-D-glucose. dTDP-glucose <=> dTDP-4-oxo-6-deoxy-D-glucose + H2O (R06513, EC 4.2.1.46). Catalysed by dTDP-glucose 4,6-dehydratase: rfbB (RHECIAT_CH0001584), RHECIAT_CH0000848.
